Legionella_pneumophila_subsp._pneumophila_str._Philadelphia_1_SEED_model (yw595/SEED): Common Pathway For Synthesis of Aromatic Compounds (DAHP synthase to chorismate)
Organism: Legionella pneumophila subsp. pneumophila str. Philadelphia 1
7 reactions and 9 genes.

1. Shikimate:NADP+ 5-oxidoreductase, EC 1.1.1.282
   NADP + Shikimate ⇌ NADPH + H+ + 3-Dehydroshikimate  (cytosol)
   Genes: peg.2748

2. Phosphoenolpyruvate:D-erythrose-4-phosphate, EC 4.1.2.15
   H2O + Phosphoenolpyruvate + D-Erythrose4-phosphate → Phosphate + H+ + DAHP  (cytosol)
   Genes: (peg.1222) or (peg.2482) or (peg.863)

3. 2-Dehydro-3-deoxy-D-arabino-heptonate 7-phosphate phosphate-lyase, EC 4.2.3.4
   DAHP → Phosphate + H+ + 5-Dehydroquinate  (cytosol)
   Genes: peg.1783

4. 3-Dehydroquinate hydro-lyase, EC 4.2.1.10
   5-Dehydroquinate → H2O + 3-Dehydroshikimate  (cytosol)
   Genes: peg.2077

5. ATP:shikimate 3-phosphotransferase, EC 2.7.1.71
   ATP + Shikimate ⇌ ADP + 3-phosphoshikimate  (cytosol)
   Genes: peg.1782

6. Phosphoenolpyruvate:3-phosphoshikimate, EC 2.5.1.19
   Phosphoenolpyruvate + 3-phosphoshikimate ⇌ Phosphate + H+ + 5-O--1-Carboxyvinyl-3-phosphoshikimate  (cytosol)
   Genes: peg.223

7. 5-O-(1-Carboxyvinyl)-3-phosphoshikimate phosphate-lyase, EC 4.2.3.5
   5-O--1-Carboxyvinyl-3-phosphoshikimate → Phosphate + H+ + Chorismate  (cytosol)
   Genes: peg.1164

Genes: peg.2748, peg.223, peg.1783, peg.2077, peg.1222, peg.2482, peg.863, peg.1164, peg.1782